Pathway: Metabolic pathways - Paracoccus alcaliphilus (part 2 of 8)
KEGG pathway palp01100
Organism: Paracoccus alcaliphilus (Prokaryotes > Bacteria > Alphaproteobacteria > Paracoccus)
Projected from a reference pathway through KEGG orthologs, so not all of it need apply to this organism.

Cobalamin biosynthesis, cobyrinate a,c-diamide => cobalamin (module M00122, complete in this genome):
3. Adenosyl cobyrinate hexaamide <=> Adenosyl cobinamide. ATP + Adenosyl cobyrinate hexaamide + (R)-1-Aminopropan-2-ol <=> ADP + Orthophosphate + Adenosyl cobinamide (R07302, EC 6.3.1.10). Catalysed by cobalamin biosynthesis protein CobC: JHW40_00925; adenosylcobinamide-phosphate synthase: cobD (JHW40_16655).
4. Adenosyl cobinamide <=> Adenosyl cobinamide phosphate. Adenosyl cobinamide + ATP <=> Adenosyl cobinamide phosphate + ADP (R05221, EC 2.7.1.156). Catalysed by adenosylcobinamide kinase / adenosylcobinamide-phosphate guanylyltransferase: cobU (JHW40_15905). Alternatively: Adenosyl cobinamide + GTP <=> Adenosyl cobinamide phosphate + GDP (R06558, EC 2.7.1.156). Catalysed by adenosylcobinamide kinase / adenosylcobinamide-phosphate guanylyltransferase: cobU.
- Alternative to steps 3-4: Adenosyl cobyrinate hexaamide <=> Adenosyl cobinamide phosphate. Adenosyl cobyrinate hexaamide + D-1-Aminopropan-2-ol O-phosphate + ATP <=> Adenosyl cobinamide phosphate + ADP + Orthophosphate (R06529, EC 6.3.1.10). Catalysed by cobalamin biosynthesis protein CobC: JHW40_00925; adenosylcobinamide-phosphate synthase: cobD.
5. Adenosyl cobinamide phosphate <=> Adenosine-GDP-cobinamide. Adenosyl cobinamide phosphate + GTP <=> Adenosine-GDP-cobinamide + Diphosphate (R05222, EC 2.7.7.62). Catalysed by adenosylcobinamide kinase / adenosylcobinamide-phosphate guanylyltransferase: cobU.
6. New starting compound: Dimethylbenzimidazole <=> N1-(5-Phospho-alpha-D-ribosyl)-5,6-dimethylbenzimidazole. Nicotinate D-ribonucleotide + Dimethylbenzimidazole <=> Nicotinate + N1-(5-Phospho-alpha-D-ribosyl)-5,6-dimethylbenzimidazole + H+ (R04148, EC 2.4.2.21). Catalysed by nicotinate-nucleotide--dimethylbenzimidazole phosphoribosyltransferase: cobT (JHW40_15900).
7. N1-(5-Phospho-alpha-D-ribosyl)-5,6-dimethylbenzimidazole <=> alpha-Ribazole. N1-(5-Phospho-alpha-D-ribosyl)-5,6-dimethylbenzimidazole + H2O <=> alpha-Ribazole + Orthophosphate (R04594, EC 3.1.3.73). Catalysed by alpha-ribazole phosphatase: JHW40_16650.
8. Adenosine-GDP-cobinamide + alpha-Ribazole <=> Cobamide coenzyme. Cobamide coenzyme + GMP <=> Adenosine-GDP-cobinamide + alpha-Ribazole (R05223, EC 2.7.8.26). Catalysed by adenosylcobinamide-GDP ribazoletransferase: JHW40_15895.

Deoxyribonucleotide biosynthesis, ADP/GDP/CDP/UDP => dATP/dGTP/dCTP/dUTP (module M00053, complete in this genome):
1. ADP <=> dADP. dADP + Thioredoxin disulfide + H2O <=> Thioredoxin + ADP (R02017, EC 1.17.4.1). Catalysed by ribonucleoside-diphosphate reductase alpha chain: nrdE (JHW40_04910); ribonucleoside-diphosphate reductase beta chain: nrdF (JHW40_04905).
2. dADP <=> dATP. ATP + dADP <=> ADP + dATP (R01137, EC 2.7.4.6). Catalysed by nucleoside-diphosphate kinase: ndk (JHW40_17610).
3. New starting compound: GDP <=> dGDP. dGDP + Thioredoxin disulfide + H2O <=> GDP + Thioredoxin (R02019, EC 1.17.4.1). Catalysed by ribonucleoside-diphosphate reductase alpha chain: nrdE; ribonucleoside-diphosphate reductase beta chain: nrdF.
4. dGDP <=> dGTP. ATP + dGDP <=> ADP + dGTP (R01857, EC 2.7.4.6). Catalysed by nucleoside-diphosphate kinase: ndk.
5. New starting compound: CDP <=> dCDP. dCDP + Thioredoxin disulfide + H2O <=> Thioredoxin + CDP (R02024, EC 1.17.4.1). Catalysed by ribonucleoside-diphosphate reductase alpha chain: nrdE; ribonucleoside-diphosphate reductase beta chain: nrdF.
6. dCDP <=> dCTP. ATP + dCDP <=> ADP + dCTP (R02326, EC 2.7.4.6). Catalysed by nucleoside-diphosphate kinase: ndk.
7. New starting compound: UDP <=> dUDP. dUDP + Thioredoxin disulfide + H2O <=> Thioredoxin + UDP (R02018, EC 1.17.4.1). Catalysed by ribonucleoside-diphosphate reductase alpha chain: nrdE; ribonucleoside-diphosphate reductase beta chain: nrdF.
8. dUDP <=> dUTP. ATP + dUDP <=> ADP + dUTP (R02331, EC 2.7.4.6). Catalysed by nucleoside-diphosphate kinase: ndk.

Glyoxylate cycle (module M00012, complete in this genome):
1. Acetyl-CoA + Oxaloacetate <=> Citrate. Reaction R00351 (gltA), as in step 1 of module M00009.
2. Citrate <=> cis-Aconitate. Reaction R01325 (acnA), as in step 2 of module M00009.
3. cis-Aconitate <=> Isocitrate. Reaction R01900 (acnA), as in step 2 of module M00009.
4. Isocitrate <=> Glyoxylate. Isocitrate <=> Succinate + Glyoxylate (R00479, EC 4.1.3.1). Catalysed by isocitrate/methylisocitrate lyase: JHW40_21990.
5. Acetyl-CoA + Glyoxylate <=> (S)-Malate. (S)-Malate + CoA <=> Acetyl-CoA + H2O + Glyoxylate (R00472, EC 2.3.3.9). Catalysed by malate synthase: JHW40_20490, aceB (JHW40_21995). Alternatively: Reaction R00473 (JHW40_15150, JHW40_18530), as in step 10 of module M00373. Then: Reaction R10612 (JHW40_16600), as in step 11 of module M00373.
6. (S)-Malate <=> Oxaloacetate. Reaction R00342 (mdh), as in step 10 of module M00009.

Methionine biosynthesis, aspartate => homoserine => methionine (module M00017, complete in this genome):
1. L-Aspartate <=> 4-Phospho-L-aspartate. Reaction R00480 (JHW40_06955, JHW40_07075), as in step 1 of module M00016.
2. 4-Phospho-L-aspartate <=> L-Aspartate 4-semialdehyde. Reaction R02291 (JHW40_04465), as in step 2 of module M00016.
3. L-Aspartate 4-semialdehyde <=> L-Homoserine. L-Homoserine + NAD+ <=> L-Aspartate 4-semialdehyde + NADH + H+ (R01773, EC 1.1.1.3). Catalysed by homoserine dehydrogenase: JHW40_10235. Alternatively: L-Homoserine + NADP+ <=> L-Aspartate 4-semialdehyde + NADPH + H+ (R01775, EC 1.1.1.3). Catalysed by homoserine dehydrogenase: JHW40_10235.
4. L-Homoserine <=> O-Succinyl-L-homoserine. Succinyl-CoA + L-Homoserine <=> CoA + O-Succinyl-L-homoserine (R01777, EC 2.3.1.46). Catalysed by homoserine O-succinyltransferase/O-acetyltransferase: JHW40_10435.
5. O-Succinyl-L-homoserine <=> L-Cystathionine. O-Succinyl-L-homoserine + L-Cysteine <=> L-Cystathionine + Succinate (R03260, EC 2.5.1.48). Catalysed by cystathionine gamma-synthase: JHW40_08035.
6. From the product of step 3: L-Homoserine <=> O-Phospho-L-homoserine. Reaction R01771. No gene is listed for this step.
7. O-Phospho-L-homoserine <=> L-Cystathionine. Reaction R13363. No gene is listed for this step.
8. L-Cystathionine <=> L-Homocysteine. L-Cystathionine + H2O <=> L-Homocysteine + Ammonia + Pyruvate (R01286, EC 4.4.1.13). Catalysed by cysteine-S-conjugate beta-lyase: JHW40_06265.
9. L-Homocysteine <=> L-Methionine. 5-Methyltetrahydrofolate + L-Homocysteine <=> Tetrahydrofolate + L-Methionine (R00946, EC 2.1.1.13). Catalysed by 5-methyltetrahydrofolate--homocysteine methyltransferase: metH (JHW40_10340), JHW40_10345, bmt (JHW40_17705).

Benzoate degradation, benzoate => catechol / methylbenzoate => methylcatechol (module M00551, complete in this genome):
1. Benzoate <=> (1R,6S)-1,6-Dihydroxycyclohexa-2,4-diene-1-carboxylate. Benzoate + NADH + H+ + Oxygen <=> (1R,6S)-1,6-Dihydroxycyclohexa-2,4-diene-1-carboxylate + NAD+ (R05621, EC 1.14.12.10). Catalysed by benzoate/toluate 1,2-dioxygenase subunit alpha: JHW40_08085; benzoate/toluate 1,2-dioxygenase subunit beta: benB (JHW40_08090).
2. (1R,6S)-1,6-Dihydroxycyclohexa-2,4-diene-1-carboxylate <=> Catechol. (1R,6S)-1,6-Dihydroxycyclohexa-2,4-diene-1-carboxylate + NAD+ <=> Catechol + NADH + CO2 + H+ (R00813, EC 1.3.1.25). Catalysed by dihydroxycyclohexadiene carboxylate dehydrogenase: JHW40_08100.
3. New starting compound: Toluate <=> cis-1,2-Dihydroxy-4-methylcyclohexa-3,5-diene-1-carboxylate. Toluate + Oxygen + NADH + H+ <=> cis-1,2-Dihydroxy-4-methylcyclohexa-3,5-diene-1-carboxylate + NAD+ (R05290, EC 1.14.12.-). Catalysed by benzoate/toluate 1,2-dioxygenase subunit alpha: JHW40_08085; benzoate/toluate 1,2-dioxygenase subunit beta: benB.
4. cis-1,2-Dihydroxy-4-methylcyclohexa-3,5-diene-1-carboxylate <=> 4-Methylcatechol. cis-1,2-Dihydroxy-4-methylcyclohexa-3,5-diene-1-carboxylate + NAD+ <=> 4-Methylcatechol + CO2 + NADH + H+ (R05292, EC 1.3.1.67). Catalysed by dihydroxycyclohexadiene carboxylate dehydrogenase: JHW40_08100.
5. New starting compound: o-Toluate <=> 1,2-Dihydroxy-6-methylcyclohexa-3,5-dienecarboxylate. o-Toluate + Oxygen + NADH + H+ <=> 1,2-Dihydroxy-6-methylcyclohexa-3,5-dienecarboxylate + NAD+ (R05428, EC 1.14.12.-). Catalysed by benzoate/toluate 1,2-dioxygenase subunit alpha: JHW40_08085; benzoate/toluate 1,2-dioxygenase subunit beta: benB.
6. 1,2-Dihydroxy-6-methylcyclohexa-3,5-dienecarboxylate <=> 2,3-Dihydroxytoluene. 1,2-Dihydroxy-6-methylcyclohexa-3,5-dienecarboxylate + NAD+ <=> 2,3-Dihydroxytoluene + NADH + CO2 + H+ (R05314, EC 1.3.1.68). Catalysed by dihydroxycyclohexadiene carboxylate dehydrogenase: JHW40_08100.
7. New starting compound: m-Methylbenzoate <=> 1,6-Dihydroxy-5-methylcyclohexa-2,4-dienecarboxylate. m-Methylbenzoate + NADH + Oxygen + H+ <=> 1,6-Dihydroxy-5-methylcyclohexa-2,4-dienecarboxylate + NAD+ (R05665, EC 1.14.12.-). Catalysed by benzoate/toluate 1,2-dioxygenase subunit alpha: JHW40_08085; benzoate/toluate 1,2-dioxygenase subunit beta: benB.
8. 1,6-Dihydroxy-5-methylcyclohexa-2,4-dienecarboxylate <=> 2,3-Dihydroxytoluene. 1,6-Dihydroxy-5-methylcyclohexa-2,4-dienecarboxylate + NAD+ <=> 2,3-Dihydroxytoluene + CO2 + NADH + H+ (R05309, EC 1.3.1.-). Catalysed by dihydroxycyclohexadiene carboxylate dehydrogenase: JHW40_08100.

PreQ1 biosynthesis, GTP => 7-Aminomethyl-7-deazaguanine (module M00988, complete in this genome):
1. GTP <=> Formamidopyrimidine nucleoside triphosphate. GTP + H2O <=> Formamidopyrimidine nucleoside triphosphate (R00428, EC 3.5.4.16). Catalysed by GTP cyclohydrolase IB: JHW40_15640.
2. Formamidopyrimidine nucleoside triphosphate <=> 2,5-Diaminopyrimidine nucleoside triphosphate. Formamidopyrimidine nucleoside triphosphate + H2O <=> 2,5-Diaminopyrimidine nucleoside triphosphate + Formate (R05046, EC 3.5.4.16). Catalysed by GTP cyclohydrolase IB: JHW40_15640.
3. 2,5-Diaminopyrimidine nucleoside triphosphate <=> 2,5-Diamino-6-(5'-triphosphoryl-3',4'-trihydroxy-2'-oxopentyl)-amino-4-oxopyrimidine (R05048, EC 3.5.4.16). Catalysed by GTP cyclohydrolase IB: JHW40_15640.
4. 2,5-Diamino-6-(5'-triphosphoryl-3',4'-trihydroxy-2'-oxopentyl)-amino-4-oxopyrimidine <=> 7,8-Dihydroneopterin 3'-triphosphate. 7,8-Dihydroneopterin 3'-triphosphate + H2O <=> 2,5-Diamino-6-(5'-triphosphoryl-3',4'-trihydroxy-2'-oxopentyl)-amino-4-oxopyrimidine (R04639, EC 3.5.4.16). Catalysed by GTP cyclohydrolase IB: JHW40_15640.
5. 7,8-Dihydroneopterin 3'-triphosphate <=> 6-Carboxy-5,6,7,8-tetrahydropterin. 7,8-Dihydroneopterin 3'-triphosphate + H2O <=> 6-Carboxy-5,6,7,8-tetrahydropterin + Acetaldehyde + Triphosphate (R09959, EC 4.1.2.50). Catalysed by 6-pyruvoyltetrahydropterin/6-carboxytetrahydropterin synthase: queD (JHW40_22120).
6. 6-Carboxy-5,6,7,8-tetrahydropterin <=> 7-Carboxy-7-carbaguanine. 6-Carboxy-5,6,7,8-tetrahydropterin <=> 7-Carboxy-7-carbaguanine + Ammonia (R10002, EC 4.3.99.3). Catalysed by 7-carboxy-7-deazaguanine synthase: queE (JHW40_22115).
7. 7-Carboxy-7-carbaguanine <=> 7-Cyano-7-carbaguanine. 2 ATP + Ammonia + 7-Carboxy-7-carbaguanine <=> 2 AMP + 2 Diphosphate + 7-Cyano-7-carbaguanine (R09978, EC 6.3.4.20). Catalysed by 7-cyano-7-deazaguanine synthase: queC (JHW40_22125).
8. 7-Cyano-7-carbaguanine <=> 7-Aminomethyl-7-carbaguanine. 7-Aminomethyl-7-carbaguanine + 2 NADP+ <=> 7-Cyano-7-carbaguanine + 2 NADPH + 2 H+ (R07605, EC 1.7.1.13). Catalysed by 7-cyano-7-deazaguanine reductase: queF (JHW40_06760).

Shikimate pathway, phosphoenolpyruvate + erythrose-4P => chorismate (module M00022, complete in this genome):
1. Phosphoenolpyruvate + D-Erythrose 4-phosphate <=> 2-Dehydro-3-deoxy-D-arabino-heptonate 7-phosphate. Phosphoenolpyruvate + D-Erythrose 4-phosphate + H2O <=> 2-Dehydro-3-deoxy-D-arabino-heptonate 7-phosphate + Orthophosphate (R01826, EC 2.5.1.54). Catalysed by 3-deoxy-7-phosphoheptulonate synthase: JHW40_14195, JHW40_15045.
2. 2-Dehydro-3-deoxy-D-arabino-heptonate 7-phosphate <=> 3-Dehydroquinate. 2-Dehydro-3-deoxy-D-arabino-heptonate 7-phosphate <=> 3-Dehydroquinate + Orthophosphate (R03083, EC 4.2.3.4). Catalysed by 3-dehydroquinate synthase: JHW40_15000.
3. 3-Dehydroquinate <=> 3-Dehydroshikimate. 3-Dehydroquinate <=> 3-Dehydroshikimate + H2O (R03084, EC 4.2.1.10). Catalysed by 3-dehydroquinate dehydratase II: aroQ (JHW40_04845), JHW40_19370.
4. 3-Dehydroshikimate <=> Shikimate. Shikimate + NADP+ <=> 3-Dehydroshikimate + NADPH + H+ (R02413, EC 1.1.1.25). Catalysed by shikimate dehydrogenase: JHW40_03620.
5. Shikimate <=> Shikimate 3-phosphate. ATP + Shikimate <=> ADP + Shikimate 3-phosphate (R02412, EC 2.7.1.71). Catalysed by shikimate kinase: JHW40_15005.
6. Shikimate 3-phosphate <=> 5-O-(1-Carboxyvinyl)-3-phosphoshikimate. Phosphoenolpyruvate + Shikimate 3-phosphate <=> Orthophosphate + 5-O-(1-Carboxyvinyl)-3-phosphoshikimate (R03460, EC 2.5.1.19). Catalysed by 3-phosphoshikimate 1-carboxyvinyltransferase: aroA (JHW40_10090).
7. 5-O-(1-Carboxyvinyl)-3-phosphoshikimate <=> Chorismate. 5-O-(1-Carboxyvinyl)-3-phosphoshikimate <=> Chorismate + Orthophosphate (R01714, EC 4.2.3.5). Catalysed by chorismate synthase: aroC (JHW40_05555).

UDP-MurNAc biosynthesis, Fru-6P => UDP-MurNAc (module M00995, complete in this genome):
1. D-Fructose 6-phosphate <=> D-Glucosamine 6-phosphate. L-Glutamine + D-Fructose 6-phosphate <=> L-Glutamate + D-Glucosamine 6-phosphate (R00768, EC 2.6.1.16). Catalysed by glutamine---fructose-6-phosphate transaminase (isomerizing): glmS (JHW40_06765).
2. D-Glucosamine 6-phosphate <=> alpha-D-Glucosamine 1-phosphate. alpha-D-Glucosamine 1-phosphate <=> D-Glucosamine 6-phosphate (R02060, EC 5.4.2.10). Catalysed by phosphoglucosamine mutase: JHW40_13360.
3. alpha-D-Glucosamine 1-phosphate <=> N-Acetyl-alpha-D-glucosamine 1-phosphate. Acetyl-CoA + alpha-D-Glucosamine 1-phosphate <=> CoA + N-Acetyl-alpha-D-glucosamine 1-phosphate (R05332, EC 2.3.1.157). Catalysed by bifunctional UDP-N-acetylglucosamine pyrophosphorylase / glucosamine-1-phosphate N-acetyltransferase: glmU (JHW40_06770).
4. N-Acetyl-alpha-D-glucosamine 1-phosphate <=> UDP-N-acetyl-alpha-D-glucosamine. UTP + N-Acetyl-alpha-D-glucosamine 1-phosphate <=> Diphosphate + UDP-N-acetyl-alpha-D-glucosamine (R00416, EC 2.7.7.23). Catalysed by bifunctional UDP-N-acetylglucosamine pyrophosphorylase / glucosamine-1-phosphate N-acetyltransferase: glmU.
5. UDP-N-acetyl-alpha-D-glucosamine <=> UDP-N-acetyl-3-(1-carboxyvinyl)-D-glucosamine. Phosphoenolpyruvate + UDP-N-acetyl-alpha-D-glucosamine <=> UDP-N-acetyl-3-(1-carboxyvinyl)-D-glucosamine + Orthophosphate (R00660, EC 2.5.1.7). Catalysed by UDP-N-acetylglucosamine 1-carboxyvinyltransferase: murA (JHW40_17485).
6. UDP-N-acetyl-3-(1-carboxyvinyl)-D-glucosamine <=> UDP-N-acetylmuramate. UDP-N-acetylmuramate + NAD+ <=> UDP-N-acetyl-3-(1-carboxyvinyl)-D-glucosamine + NADH + H+ (R03191, EC 1.3.1.98). Catalysed by UDP-N-acetylmuramate dehydrogenase: murB (JHW40_07295). Alternatively: UDP-N-acetylmuramate + NADP+ <=> UDP-N-acetyl-3-(1-carboxyvinyl)-D-glucosamine + NADPH + H+ (R03192, EC 1.3.1.98). Catalysed by UDP-N-acetylmuramate dehydrogenase: murB.

Tryptophan biosynthesis, chorismate => tryptophan (module M00023, complete in this genome):
1. Chorismate <=> Anthranilate. Chorismate + Ammonia <=> Anthranilate + Pyruvate + H2O (R00985, EC 4.1.3.27). Catalysed by anthranilate synthase component I: JHW40_15525; anthranilate synthase component II: JHW40_15545. Alternatively: Chorismate + L-Glutamine <=> Anthranilate + Pyruvate + L-Glutamate (R00986, EC 4.1.3.27). Catalysed by anthranilate synthase component I: JHW40_15525; anthranilate synthase component II: JHW40_15545.
2. Anthranilate <=> N-(5-Phospho-D-ribosyl)anthranilate. N-(5-Phospho-D-ribosyl)anthranilate + Diphosphate <=> Anthranilate + 5-Phospho-alpha-D-ribose 1-diphosphate (R01073, EC 2.4.2.18). Catalysed by anthranilate phosphoribosyltransferase: trpD (JHW40_15550).
3. N-(5-Phospho-D-ribosyl)anthranilate <=> 1-(2-Carboxyphenylamino)-1-deoxy-D-ribulose 5-phosphate (R03509, EC 5.3.1.24). Catalysed by phosphoribosylanthranilate isomerase: JHW40_10710.
4. 1-(2-Carboxyphenylamino)-1-deoxy-D-ribulose 5-phosphate <=> Indoleglycerol phosphate. 1-(2-Carboxyphenylamino)-1-deoxy-D-ribulose 5-phosphate <=> Indoleglycerol phosphate + CO2 + H2O (R03508, EC 4.1.1.48). Catalysed by indole-3-glycerol phosphate synthase: trpC (JHW40_15560).
5. Indoleglycerol phosphate <=> L-Tryptophan. L-Serine + Indoleglycerol phosphate <=> L-Tryptophan + D-Glyceraldehyde 3-phosphate + H2O (R02722, EC 4.2.1.20). Catalysed by tryptophan synthase alpha chain: JHW40_09380; tryptophan synthase beta chain: trpB (JHW40_10720).

Ornithine biosynthesis, glutamate => ornithine (module M00028, complete in this genome):
1. L-Glutamate <=> N-Acetyl-L-glutamate. Acetyl-CoA + L-Glutamate <=> CoA + N-Acetyl-L-glutamate (R00259, EC 2.3.1.1). Catalysed by glutamate N-acetyltransferase / amino-acid N-acetyltransferase: argJ (JHW40_06300).
2. N-Acetyl-L-glutamate <=> N-Acetyl-L-glutamate 5-phosphate. ATP + N-Acetyl-L-glutamate <=> ADP + N-Acetyl-L-glutamate 5-phosphate (R02649, EC 2.7.2.8). Catalysed by acetylglutamate kinase: argB (JHW40_01485).
3. N-Acetyl-L-glutamate 5-phosphate <=> N-Acetyl-L-glutamate 5-semialdehyde. N-Acetyl-L-glutamate 5-semialdehyde + Orthophosphate + NADP+ <=> N-Acetyl-L-glutamate 5-phosphate + NADPH + H+ (R03443, EC 1.2.1.38). Catalysed by N-acetyl-gamma-glutamyl-phosphate reductase: argC (JHW40_18240).
4. N-Acetyl-L-glutamate 5-semialdehyde <=> N-Acetylornithine. N-Acetylornithine + 2-Oxoglutarate <=> N-Acetyl-L-glutamate 5-semialdehyde + L-Glutamate (R02283, EC 2.6.1.11). Catalysed by acetylornithine/N-succinyldiaminopimelate aminotransferase: JHW40_13880.
5. N-Acetylornithine <=> L-Ornithine. N-Acetylornithine + H2O <=> Acetate + L-Ornithine (R00669, EC 3.5.1.16). Catalysed by acetylornithine deacetylase: argE (JHW40_20040). Alternatively: N-Acetylornithine + L-Glutamate <=> L-Ornithine + N-Acetyl-L-glutamate (R02282, EC 2.3.1.35). Catalysed by glutamate N-acetyltransferase / amino-acid N-acetyltransferase: argJ.

NAD biosynthesis, aspartate => quinolinate => NAD (module M00115, complete in this genome):
1. L-Aspartate <=> Iminoaspartate. L-Aspartate + Oxygen <=> Iminoaspartate + Hydrogen peroxide (R00481, EC 1.4.3.16). Catalysed by L-aspartate oxidase: JHW40_19840. Alternatively: L-Aspartate + NAD+ <=> Iminoaspartate + NADH + H+ (R07410, EC 1.4.1.29). Catalysed by iminosuccinate reductase: JHW40_15330.
2. Iminoaspartate <=> Quinolinate. Quinolinate + 2 H2O + Orthophosphate <=> Iminoaspartate + Glycerone phosphate (R04292, EC 2.5.1.72). Catalysed by quinolinate synthase: nadA (JHW40_19835).
3. Quinolinate <=> Nicotinate D-ribonucleotide. Nicotinate D-ribonucleotide + Diphosphate + CO2 <=> Quinolinate + 5-Phospho-alpha-D-ribose 1-diphosphate (R03348, EC 2.4.2.19). Catalysed by nicotinate-nucleotide pyrophosphorylase (carboxylating): JHW40_19845.
4. Nicotinate D-ribonucleotide <=> Deamino-NAD+. ATP + Nicotinate D-ribonucleotide <=> Diphosphate + Deamino-NAD+ (R03005, EC 2.7.7.18). Catalysed by nicotinate-nucleotide adenylyltransferase: JHW40_13235.
5. Deamino-NAD+ <=> NAD+. ATP + Deamino-NAD+ + Ammonia <=> AMP + Diphosphate + NAD+ (R00189, EC 6.3.1.5). Catalysed by NAD+ synthase: JHW40_07785.

Pyrimidine deoxyribonucleotide biosynthesis, UDP => dTTP (module M00938, complete in this genome):
1. UDP <=> dUDP. Reaction R02018 (nrdE, nrdF), as in step 7 of module M00053.
2. dUDP <=> dUTP. Reaction R02331 (ndk), as in step 8 of module M00053.
3. dUTP <=> dUMP. dUTP + H2O <=> dUMP + Diphosphate (R02100, EC 3.6.1.23). Catalysed by dUTP diphosphatase: dut (JHW40_09195).
4. dUMP <=> dTMP. 5,10-Methylenetetrahydrofolate + dUMP + NADPH + H+ <=> Tetrahydrofolate + dTMP + NADP+ (R06613, EC 2.1.1.148). Catalysed by thymidylate synthase (FAD): JHW40_09160.
5. dTMP <=> dTDP. ATP + dTMP <=> ADP + dTDP (R02094, EC 2.7.4.9). Catalysed by dTMP kinase: tmk (JHW40_07695).
6. dTDP <=> dTTP. ATP + dTDP <=> ADP + dTTP (R02093, EC 2.7.4.6). Catalysed by nucleoside-diphosphate kinase: ndk.

Adenine ribonucleotide degradation, AMP => Urate (module M00958, complete in this genome):
1. AMP <=> IMP. Reaction R00181. No gene is listed for this step.
2. IMP <=> Inosine. IMP + H2O <=> Inosine + Orthophosphate (R01126, EC 3.1.3.5). Catalysed by 5'/3'-nucleotidase: surE (JHW40_15170); 5'-nucleotidase / UDP-sugar diphosphatase: JHW40_15065.
3. From the substrate of step 1: AMP <=> Adenosine. AMP + H2O <=> Adenosine + Orthophosphate (R00183, EC 3.1.3.5). Catalysed by 5'/3'-nucleotidase: surE; 5'-nucleotidase / UDP-sugar diphosphatase: JHW40_15065.
4. Adenosine <=> Inosine. Adenosine + H2O <=> Inosine + Ammonia (R01560, EC 3.5.4.4). Catalysed by adenosine deaminase: JHW40_10120; purine-nucleoside/S-methyl-5'-thioadenosine phosphorylase / adenosine deaminase: pgeF (JHW40_09605).
5. Inosine <=> Hypoxanthine. Inosine + Orthophosphate <=> Hypoxanthine + alpha-D-Ribose 1-phosphate (R01863, EC 2.4.2.1). Catalysed by purine-nucleoside phosphorylase: JHW40_00485; purine-nucleoside/S-methyl-5'-thioadenosine phosphorylase / adenosine deaminase: pgeF.
6. Hypoxanthine <=> Xanthine. Hypoxanthine + NAD+ + H2O <=> Xanthine + NADH + H+ (R01768, EC 1.17.1.4). Catalysed by xanthine dehydrogenase YagR molybdenum-binding subunit: JHW40_03125; xanthine dehydrogenase YagS FAD-binding subunit: JHW40_03130; xanthine dehydrogenase small subunit: xdhA (JHW40_15300); xanthine dehydrogenase large subunit: xdhB (JHW40_15295); xanthine dehydrogenase YagT iron-sulfur-binding subunit: JHW40_03135.
7. Xanthine <=> Urate. Xanthine + NAD+ + H2O <=> Urate + NADH + H+ (R02103, EC 1.17.1.4). Catalysed by xanthine dehydrogenase YagR molybdenum-binding subunit: JHW40_03125; xanthine dehydrogenase YagS FAD-binding subunit: JHW40_03130; xanthine dehydrogenase small subunit: xdhA; xanthine dehydrogenase large subunit: xdhB; xanthine dehydrogenase YagT iron-sulfur-binding subunit: JHW40_03135.

Guanine ribonucleotide biosynthesis, IMP => GDP,GTP (module M00050, complete in this genome):
1. IMP <=> Xanthosine 5'-phosphate. IMP + NAD+ + H2O <=> Xanthosine 5'-phosphate + NADH + H+ (R01130, EC 1.1.1.205). Catalysed by IMP dehydrogenase: guaB (JHW40_09225).
2. Xanthosine 5'-phosphate <=> GMP. ATP + Xanthosine 5'-phosphate + Ammonia <=> AMP + Diphosphate + GMP (R01230, EC 6.3.5.2). Catalysed by GMP synthase (glutamine-hydrolysing): guaA (JHW40_09350). Alternatively: ATP + Xanthosine 5'-phosphate + L-Glutamine + H2O <=> AMP + Diphosphate + GMP + L-Glutamate (R01231, EC 6.3.5.2). Catalysed by GMP synthase (glutamine-hydrolysing): guaA.
3. GMP <=> GDP. ATP + GMP <=> ADP + GDP (R00332, EC 2.7.4.8). Catalysed by guanylate kinase: gmk (JHW40_09885).
4. GDP <=> GTP. ATP + GDP <=> ADP + GTP (R00330, EC 2.7.4.6). Catalysed by nucleoside-diphosphate kinase: ndk.

Pyrimidine ribonucleotide biosynthesis, UMP => UDP/UTP,CDP/CTP (module M00052, complete in this genome):
1. UMP <=> UDP. ATP + UMP <=> ADP + UDP (R00158, EC 2.7.4.22). Catalysed by uridylate kinase: JHW40_16120.
2. UDP <=> UTP. ATP + UDP <=> ADP + UTP (R00156, EC 2.7.4.6). Catalysed by nucleoside-diphosphate kinase: ndk.
3. UTP <=> CTP. ATP + UTP + Ammonia <=> ADP + Orthophosphate + CTP (R00571, EC 6.3.4.2). Catalysed by CTP synthase: JHW40_06720. Alternatively: ATP + UTP + L-Glutamine + H2O <=> ADP + Orthophosphate + CTP + L-Glutamate (R00573, EC 6.3.4.2). Catalysed by CTP synthase: JHW40_06720.
4. CTP <=> CDP. ATP + CDP <=> ADP + CTP (R00570, EC 2.7.4.6). Catalysed by nucleoside-diphosphate kinase: ndk.

Ectoine biosynthesis, aspartate => ectoine (module M00033, complete in this genome):
1. L-Aspartate <=> 4-Phospho-L-aspartate. Reaction R00480 (JHW40_06955, JHW40_07075), as in step 1 of module M00016.
2. 4-Phospho-L-aspartate <=> L-Aspartate 4-semialdehyde. Reaction R02291 (JHW40_04465), as in step 2 of module M00016.
3. L-Aspartate 4-semialdehyde <=> L-2,4-Diaminobutanoate. L-Glutamate + L-Aspartate 4-semialdehyde <=> 2-Oxoglutarate + L-2,4-Diaminobutanoate (R06977, EC 2.6.1.76). Catalysed by diaminobutyrate-2-oxoglutarate transaminase: ectB (JHW40_06965); L-2,4-diaminobutyrate transaminase: JHW40_22395.
4. L-2,4-Diaminobutanoate <=> N(gamma)-Acetyldiaminobutyrate. L-2,4-Diaminobutanoate + Acetyl-CoA <=> N(gamma)-Acetyldiaminobutyrate + CoA (R06978, EC 2.3.1.178). Catalysed by L-2,4-diaminobutyric acid acetyltransferase: ectA (JHW40_06970).
5. N(gamma)-Acetyldiaminobutyrate <=> Ectoine. N(gamma)-Acetyldiaminobutyrate <=> H2O + Ectoine (R06979, EC 4.2.1.108). Catalysed by L-ectoine synthase: JHW40_06960.

Glucuronate degradation, glucuronate => pyruvate + glyceraldehyde-3P (module M00061, complete in this genome):
1. D-Glucuronate <=> D-Fructuronate (R01482, EC 5.3.1.12). Catalysed by glucuronate isomerase: uxaC (JHW40_18185).
2. D-Fructuronate <=> D-Mannonate. D-Mannonate + NAD+ <=> D-Fructuronate + NADH + H+ (R02454, EC 1.1.1.57). Catalysed by fructuronate reductase: JHW40_18150.
3. D-Mannonate <=> 2-Dehydro-3-deoxy-D-gluconate. D-Mannonate <=> 2-Dehydro-3-deoxy-D-gluconate + H2O (R05606, EC 4.2.1.8). Catalysed by mannonate dehydratase: uxuA (JHW40_18155).
4. 2-Dehydro-3-deoxy-D-gluconate <=> 2-Dehydro-3-deoxy-6-phospho-D-gluconate. ATP + 2-Dehydro-3-deoxy-D-gluconate <=> ADP + 2-Dehydro-3-deoxy-6-phospho-D-gluconate (R01541, EC 2.7.1.45). Catalysed by 2-dehydro-3-deoxygluconokinase: JHW40_21415.
5. 2-Dehydro-3-deoxy-6-phospho-D-gluconate <=> Pyruvate + D-Glyceraldehyde 3-phosphate. 2-Dehydro-3-deoxy-6-phospho-D-gluconate <=> D-Glyceraldehyde 3-phosphate + Pyruvate (R05605, EC 4.1.2.14). Catalysed by 2-dehydro-3-deoxyphosphogluconate aldolase / (4S)-4-hydroxy-2-oxoglutarate aldolase: eda (JHW40_17375).

Histidine degradation, histidine => N-formiminoglutamate => glutamate (module M00045, complete in this genome):
1. L-Histidine <=> Urocanate. L-Histidine <=> Urocanate + Ammonia (R01168, EC 4.3.1.3). Catalysed by histidine ammonia-lyase: hutH (JHW40_19655).
2. Urocanate <=> 4-Imidazolone-5-propanoate. 4-Imidazolone-5-propanoate <=> Urocanate + H2O (R02914, EC 4.2.1.49). Catalysed by urocanate hydratase: JHW40_19635.
3. 4-Imidazolone-5-propanoate <=> N-Formimino-L-glutamate. 4-Imidazolone-5-propanoate + H2O <=> N-Formimino-L-glutamate (R02288, EC 3.5.2.7). Catalysed by imidazolonepropionase: JHW40_19660.
4. N-Formimino-L-glutamate <=> N-Formyl-L-glutamate. N-Formimino-L-glutamate + H2O <=> N-Formyl-L-glutamate + Ammonia (R02286, EC 3.5.3.13). Catalysed by formimidoylglutamate deiminase: JHW40_19665.
5. N-Formyl-L-glutamate <=> L-Glutamate. N-Formyl-L-glutamate + H2O <=> Formate + L-Glutamate (R00525, EC 3.5.1.68). Catalysed by N-formylglutamate deformylase: hutG (JHW40_19650).

Coenzyme A biosynthesis, pantothenate => CoA (module M00120, complete in this genome):
1. Pantothenate <=> D-4'-Phosphopantothenate. ATP + Pantothenate <=> ADP + D-4'-Phosphopantothenate (R03018, EC 2.7.1.33). Catalysed by type III pantothenate kinase: JHW40_07250.
2. D-4'-Phosphopantothenate <=> (R)-4'-Phosphopantothenoyl-L-cysteine. CTP + D-4'-Phosphopantothenate + L-Cysteine <=> CMP + Diphosphate + (R)-4'-Phosphopantothenoyl-L-cysteine (R04231, EC 6.3.2.5). Catalysed by phosphopantothenoylcysteine decarboxylase / phosphopantothenate---cysteine ligase: coaBC (JHW40_17340).
3. (R)-4'-Phosphopantothenoyl-L-cysteine <=> Pantetheine 4'-phosphate. (R)-4'-Phosphopantothenoyl-L-cysteine <=> Pantetheine 4'-phosphate + CO2 (R03269, EC 4.1.1.36). Catalysed by phosphopantothenoylcysteine decarboxylase / phosphopantothenate---cysteine ligase: coaBC.
4. Pantetheine 4'-phosphate <=> Dephospho-CoA. ATP + Pantetheine 4'-phosphate <=> Diphosphate + Dephospho-CoA (R03035, EC 2.7.7.3). Catalysed by pantetheine-phosphate adenylyltransferase: coaD (JHW40_07380).
5. Dephospho-CoA <=> CoA. ATP + Dephospho-CoA <=> ADP + CoA (R00130, EC 2.7.1.24). Catalysed by dephospho-CoA kinase: coaE (JHW40_03625).

Molybdenum cofactor biosynthesis, GTP => molybdenum cofactor (module M00880, complete in this genome):
1. GTP <=> (8S)-3',8-Cyclo-7,8-dihydroguanosine 5'-triphosphate. GTP + S-Adenosyl-L-methionine + Reduced acceptor <=> (8S)-3',8-Cyclo-7,8-dihydroguanosine 5'-triphosphate + 5'-Deoxyadenosine + L-Methionine + Acceptor (R09394, EC 4.1.99.22). Catalysed by GTP 3',8-cyclase: moaA (JHW40_10075).
2. (8S)-3',8-Cyclo-7,8-dihydroguanosine 5'-triphosphate <=> Precursor Z. (8S)-3',8-Cyclo-7,8-dihydroguanosine 5'-triphosphate + H2O <=> Precursor Z + Diphosphate (R11372, EC 4.6.1.17). Catalysed by cyclic pyranopterin monophosphate synthase: moaC (JHW40_15565).
3. Precursor Z <=> Molybdopterin. Precursor Z + 2 Thiocarboxy-[sulfur-carrier protein] <=> Molybdopterin + 2 Sulfur-carrier protein (R09395, EC 2.8.1.12). Catalysed by molybdopterin synthase catalytic subunit: JHW40_08895.
4. Molybdopterin <=> Adenylated molybdopterin. ATP + Molybdopterin <=> Diphosphate + Adenylated molybdopterin (R09726, EC 2.7.7.75). Catalysed by molybdopterin adenylyltransferase: mog (JHW40_13970).
5. Adenylated molybdopterin <=> Molybdoenzyme molybdenum cofactor. Adenylated molybdopterin + Molybdate <=> Molybdoenzyme molybdenum cofactor + AMP + H2O (R09735, EC 2.10.1.1). Catalysed by molybdopterin molybdotransferase: JHW40_15570.

Adenine ribonucleotide biosynthesis, IMP => ADP,ATP (module M00049, complete in this genome):
1. IMP <=> N6-(1,2-Dicarboxyethyl)-AMP. GTP + IMP + L-Aspartate <=> GDP + Orthophosphate + N6-(1,2-Dicarboxyethyl)-AMP (R01135, EC 6.3.4.4). Catalysed by adenylosuccinate synthase: JHW40_16960.
2. N6-(1,2-Dicarboxyethyl)-AMP <=> AMP. N6-(1,2-Dicarboxyethyl)-AMP <=> Fumarate + AMP (R01083, EC 4.3.2.2). Catalysed by adenylosuccinate lyase: JHW40_15710.
3. AMP <=> ADP. ATP + AMP <=> 2 ADP (R00127, EC 2.7.4.3). Catalysed by adenylate kinase: JHW40_01570.
4. ADP <=> ATP. ATP + NDP <=> ADP + Nucleoside triphosphate (R00331, EC 2.7.4.6). Catalysed by nucleoside-diphosphate kinase: ndk.

C1-unit interconversion, prokaryotes (module M00140, complete in this genome):
1. Tetrahydrofolate <=> 5,10-Methylenetetrahydrofolate. 5,10-Methylenetetrahydrofolate + Glycine + H2O <=> Tetrahydrofolate + L-Serine (R00945, EC 2.1.2.1). Catalysed by glycine hydroxymethyltransferase: JHW40_00770, JHW40_16630.
2. 5,10-Methylenetetrahydrofolate <=> 5,10-Methenyltetrahydrofolate. 5,10-Methylenetetrahydrofolate + NADP+ <=> 5,10-Methenyltetrahydrofolate + NADPH (R01220, EC 1.5.1.5). Catalysed by methylenetetrahydrofolate dehydrogenase (NADP+) / methenyltetrahydrofolate cyclohydrolase: folD (JHW40_18700).
3. 5,10-Methenyltetrahydrofolate <=> 10-Formyltetrahydrofolate. 5,10-Methenyltetrahydrofolate + H2O <=> 10-Formyltetrahydrofolate + H+ (R01655, EC 3.5.4.9). Catalysed by methylenetetrahydrofolate dehydrogenase (NADP+) / methenyltetrahydrofolate cyclohydrolase: folD.
4. 10-Formyltetrahydrofolate <=> Tetrahydrofolate. Tetrahydrofolate + Formate + ATP <=> ADP + Orthophosphate + 10-Formyltetrahydrofolate (R00943, EC 6.3.4.3). Catalysed by formate--tetrahydrofolate ligase: JHW40_16470.

Entner-Doudoroff pathway, glucose-6P => glyceraldehyde-3P + pyruvate (module M00008, complete in this genome):
1. beta-D-Glucose 6-phosphate <=> D-Glucono-1,5-lactone 6-phosphate. beta-D-Glucose 6-phosphate + NADP+ <=> D-Glucono-1,5-lactone 6-phosphate + NADPH + H+ (R02736, EC 1.1.1.363, 1.1.1.49). Catalysed by glucose-6-phosphate 1-dehydrogenase: zwf (JHW40_17185).
2. D-Glucono-1,5-lactone 6-phosphate <=> 6-Phospho-D-gluconate. D-Glucono-1,5-lactone 6-phosphate + H2O <=> 6-Phospho-D-gluconate (R02035, EC 3.1.1.31). Catalysed by 6-phosphogluconolactonase: pgl (JHW40_17180).
3. 6-Phospho-D-gluconate <=> 2-Dehydro-3-deoxy-6-phospho-D-gluconate. 6-Phospho-D-gluconate <=> 2-Dehydro-3-deoxy-6-phospho-D-gluconate + H2O (R02036, EC 4.2.1.12). Catalysed by phosphogluconate dehydratase: JHW40_17200.
4. 2-Dehydro-3-deoxy-6-phospho-D-gluconate <=> D-Glyceraldehyde 3-phosphate + Pyruvate. Reaction R05605 (eda), as in step 5 of module M00061.

Glycine cleavage system (module M00621, complete in this genome):
1. Glycine + Lipoylprotein <=> [Protein]-S8-aminomethyldihydrolipoyllysine + CO2 (R03425, EC 1.4.4.2). Catalysed by glycine cleavage system P protein (glycine dehydrogenase): gcvP (JHW40_05190).
2. [Protein]-S8-aminomethyldihydrolipoyllysine + Tetrahydrofolate <=> Dihydrolipoylprotein + 5,10-Methylenetetrahydrofolate + Ammonia (R04125, EC 2.1.2.10). Catalysed by glycine cleavage system T protein (aminomethyltransferase): gcvT (JHW40_05200), JHW40_18580, JHW40_18645.
3. Dihydrolipoylprotein <=> Lipoylprotein. Dihydrolipoylprotein + NAD+ <=> Lipoylprotein + NADH + H+ (R03815, EC 1.8.1.4). Catalysed by dihydrolipoyl dehydrogenase: lpdA.
